Nucleotide sugar metabolism in Helicobacter pylori NQ4060
Subsystem of AGORA2 Helicobacter pylori NQ4060, a genome-scale metabolic model of Helicobacter pylori NQ4060, version 2.01. It holds 4 reactions and 2 genes.
Reactions are grouped by the subsystem they have in other AGORA2 strains.

reaction | equation | compartment | EC | gene rule | PMID
GTP:alpha-D-glucose-1-phosphate guanylyltransferase | D-Glucose 1-phosphate + GTP + H+ -> GDP-glucose + Diphosphate | cytoplasm | - | HPNQ4060_RS04670 | -
Glucose-1-Phosphate Thymidylyltransferase | dTTP + D-Glucose 1-phosphate + H+ -> dTDP-glucose(2-) + Diphosphate | cytoplasm | 2.7.7.24 | - | -
DTDPglucose 4, 6-Dehydratase | dTDP-glucose(2-) -> dTDP-4-dehydro-6-deoxy-alpha-D-glucose(2-) + H2O | cytoplasm | 4.2.1.46 | - | -
UDP-4-amino-4-deoxy-L-arabinose--oxoglutarate aminotransferase | L-glutamate + UDP-4-ketopentose <-> 2-Oxoglutarate + UDP-4-amino-4-deoxy-L-arabinose | cytoplasm | - | WP_000657253.1 | -

Genes: HPNQ4060_RS04670, WP_000657253.1